Glycerophospholipid metabolism in Escherichia coli BCE019 MS 13 (part 1 of 2)
Subsystem of AGORA2 Escherichia coli BCE019 MS 13, a genome-scale metabolic model of Escherichia coli BCE019 MS 13, version 2.01. It holds 207 reactions and 71 genes.

1. 2-Acyl-1-(1-alkenyl)-sn-glycero-3-phosphate hydrolase
   2-Acyl-1-(1-Alkenyl)-Sn-Glycero-3-Phosphate + H2O ⇌ 1-Alkenyl-2-acylglycerol + 2 H+ + phosphate  (cytosol)
   Genes: WP_001299673.1

2. CDPcholine:1-alkenyl-2-acylglycerol cholinephosphotransferase
   1-Alkenyl-2-acylglycerol + CDPcholine ⇌ Choline plasmalogen + CMP + H+  (cytosol)
   Genes: WP_001355648.1

3. Acetyl-CoA:1-alkyl-sn-glycero-3-phosphate 2-O-acetyltransferase
   1-alkyl-sn-glycerol 3-phosphate(1-) + Acetyl-CoA + H+ ⇌ 2-Acetyl-1-alkyl-sn-glycero-3-phosphate + CoA  (cytosol)
   Genes: WP_000989428.1 or ECBCE019MS13_RS15150

4. 14-methyl-hexa-decanoyl-ACP[acyl-carrier-protein] transferase, EC 2.3.1.180
   14-methyl-hexa-decanoyl-ACP + CoA ⇌ acyl carrier protein + fa12coa,Anteiso-C17:0 CoA Anteisoheptadecanoyl-CoA  (cytosol)
   Genes: ECBCE019MS13_RS18290
   MetaNetX MNXR53361

5. 2-methylbutanoyl-CoA[acyl-carrier-protein] transferase, EC 2.3.1.180
   2-methylbutanoyl-CoA(4-) + acyl carrier protein ⇌ 2-methylbutanoyl-ACP,2-methylbutyryl-ACP + CoA  (cytosol)
   Genes: ECBCE019MS13_RS18290
   MetaNetX MNXR53357

6. 12-methyl-tetra-decanoyl-ACP[acyl-carrier-protein] transferase, EC 2.3.1.180
   12-methyl-tetra-decanoyl-ACP + CoA ⇌ acyl carrier protein + fa4coa,Anteiso-C15:0 CoA Anteisopentadecanoyl-CoA  (cytosol)
   Genes: ECBCE019MS13_RS18290
   MetaNetX MNXR53360

7. 2-methylpropionyl-CoA[acyl-carrier-protein] transferase, EC 2.3.1.180
   acyl carrier protein + isobutyryl-CoA(4-) ⇌ 2-methylpropionyl-ACP,isobutyryl-ACP + CoA  (cytosol)
   Genes: ECBCE019MS13_RS18290
   MetaNetX MNXR53359

8. 14-methyl-pentadecanoyl-ACP[acyl-carrier-protein] transferase, EC 2.3.1.180
   14-methyl-pentadecanoyl-ACP + CoA ⇌ acyl carrier protein + fa6coa,Iso-C16:0 CoA Isohexadecanoyl-CoA  (cytosol)
   Genes: ECBCE019MS13_RS18290
   MetaNetX MNXR53365

9. 15-methyl-hexa-decanoyl-ACP[acyl-carrier-protein] transferase, EC 2.3.1.180
   15-methyl-hexa-decanoyl-ACP + CoA ⇌ acyl carrier protein + fa11coa, Iso-C17:0 CoA Isoheptadecanoyl-CoA  (cytosol)
   Genes: ECBCE019MS13_RS18290
   MetaNetX MNXR53363

10. 13-methyl-tetra-decanoyl-ACP[acyl-carrier-protein] transferase, EC 2.3.1.180
   13-methyl-tetra-decanoyl-ACP + CoA ⇌ acyl carrier protein + fa3coa,Iso-C15:0 CoA Isopentadecanoyl-CoA  (cytosol)
   Genes: ECBCE019MS13_RS18290
   MetaNetX MNXR53362

11. 12-methyl-tridecanoyl-ACP[acyl-carrier-protein] transferase, EC 2.3.1.180
   12-methyl-tridecanoyl-ACP + CoA ⇌ acyl carrier protein + fa1coa,Iso-C14:0 CoA Isotetradecanoyl-CoA  (cytosol)
   Genes: ECBCE019MS13_RS18290
   MetaNetX MNXR53364

12. 3-methylbutanoyl-CoA[acyl-carrier-protein] transferase, EC 2.3.1.180
   acyl carrier protein + Isovaleryl-CoA ⇌ 3-methylbutanoyl-ACP,isovaleryl-ACP + CoA  (cytosol)
   Genes: ECBCE019MS13_RS18290
   MetaNetX MNXR53358

13. hexadecanoyl-ACP[acyl-carrier-protein] transferase, EC 2.3.1.180
   CoA + Palmitoyl-ACP (n-C16:0ACP) ⇌ acyl carrier protein + Palmitoyl-CoA (n-C16:0CoA)  (cytosol)
   Genes: ECBCE019MS13_RS18290
   MetaNetX MNXR78083

14. stearyl-ACP[acyl-carrier-protein] transferase, EC 2.3.1.180
   CoA + Octadecanoyl-ACP (n-C18:0ACP) ⇌ acyl carrier protein + Stearoyl-CoA (n-C18:0CoA)  (cytosol)
   Genes: ECBCE019MS13_RS18290
   MetaNetX MNXR53368

15. tetradecanoyl-ACP[acyl-carrier-protein] transferase, EC 2.3.1.180
   CoA + Myristoyl-ACP (n-C14:0ACP) ⇌ acyl carrier protein + Tetradecanoyl-CoA (n-C14:0CoA)  (cytosol)
   Genes: ECBCE019MS13_RS18290
   MetaNetX MNXR53366

16. myristoyl-1-acylglycerol-3-phosphate O-acyltransferase, EC 2.3.1.51
   1-tetradecanoyl-sn-glycerol 3-phosphate + Tetradecanoyl-CoA (n-C14:0CoA) → CoA + 1,2-ditetradecanoyl-sn-glycerol 3-phosphate  (cytosol)
   Genes: ECBCE019MS13_RS08475 or WP_000965722.1
   MetaNetX MNXR94333

17. CDP-diacylglycerol synthetase (n-C14:0), EC 2.7.7.41
   CTP + H+ + 1,2-ditetradecanoyl-sn-glycerol 3-phosphate → CDP-1,2-ditetradecanoylglycerol + Diphosphate  (cytosol)
   Genes: ECBCE019MS13_RS22665 or WP_000922437.1
   MetaNetX MNXR82152

18. CDP-Diacylglycerol pyrophostatase (n-C14:0), EC 3.6.1.26
   CDP-1,2-ditetradecanoylglycerol + H2O → CMP + 2 H+ + 1,2-ditetradecanoyl-sn-glycerol 3-phosphate  (cytosol)
   Genes: ECBCE019MS13_RS03745
   MetaNetX MNXR81884

19. Phosphatidylglycerol synthase (n-C14:0), EC 2.7.8.5
   CDP-1,2-ditetradecanoylglycerol + Glycerol 3-phosphate → CMP + H+ + Phosphatidylglycerophosphate (ditetradecanoyl, n-C14:0)  (cytosol)
   Genes: ECBCE019MS13_RS14295 or WP_001160187.1
   MetaNetX MNXR69693

20. phosphatidylglycerol phosphate phosphatase (n-C14:0), EC 3.1.3.27
   H2O + Phosphatidylglycerophosphate (ditetradecanoyl, n-C14:0) → Phosphatidylglycerol (ditetradecanoyl, n-C14:0) + phosphate  (cytosol)
   Genes: (ECBCE019MS13_RS21590 or WP_000154068.1) or (ECBCE019MS13_RS17195 or WP_001256538.1)
   MetaNetX MNXR94243

21. myristoyl-cardiolipin synthase, EC 2.7.8.-
   2 Phosphatidylglycerol (ditetradecanoyl, n-C14:0) ⇌ cardiolipin (tetratetradecanoyl, n-C14:0) + Glycerol  (cytosol)
   Genes: ECBCE019MS13_RS17400 or ECBCE019MS13_RS19835
   MetaNetX MNXR94338

22. palmitoyl-cardiolipin synthase, EC 2.7.8.-
   2 Phosphatidylglycerol (dihexadecanoyl, n-C16:0) ⇌ cardiolipin (tetrahexadecanoyl, n-C16:0) + Glycerol  (cytosol)
   Genes: ECBCE019MS13_RS17400 or ECBCE019MS13_RS19835
   MetaNetX MNXR80553

23. stearoyl-cardiolipin synthase, EC 2.7.8.-
   2 Phosphatidylglycerol (dioctadecanoyl, n-C18:0) ⇌ cardiolipin (tetraoctadecanoyl, n-C18:0) + Glycerol  (cytosol)
   Genes: ECBCE019MS13_RS17400 or ECBCE019MS13_RS19835
   MetaNetX MNXR80555

24. anteisopentadecanoyl-cardiolipin synthase, EC 2.7.8.-
   2 Phosphatidylglycerol (12-methyl-tetradecanoyl, anteiso-C15) ⇌ cardiolipin (12-methyl-tetradecanoyl, anteiso-C15) + Glycerol  (cytosol)
   Genes: ECBCE019MS13_RS17400 or ECBCE019MS13_RS19835
   MetaNetX MNXR80560

25. anteisoheptadecanoyl-cardiolipin synthase, EC 2.7.8.-
   2 Phosphatidylglycerol (14-methyl-hexadecanoyl, anteiso-C17) ⇌ cardiolipin (14-methyl-hexadecanoyl, anteiso-C17) + Glycerol  (cytosol)
   Genes: ECBCE019MS13_RS17400 or ECBCE019MS13_RS19835
   MetaNetX MNXR80557

26. isotetradecanoyl-cardiolipin synthase, EC 2.7.8.-
   2 Phosphatidylglycerol (12-methyltridecanoyl, iso-C14) ⇌ cardiolipin (12-methyl-tridecanoyl, iso-C14) + Glycerol  (cytosol)
   Genes: ECBCE019MS13_RS19835 or ECBCE019MS13_RS17400
   MetaNetX MNXR80558

27. isopentadecanoyl-cardiolipin synthase, EC 2.7.8.-
   2 Phosphatidylglycerol (13-methyltetradecanoyl, iso-C15) ⇌ cardiolipin (13-methyl-tetradecanoyl, iso-C15) + Glycerol  (cytosol)
   Genes: ECBCE019MS13_RS17400 or ECBCE019MS13_RS19835
   MetaNetX MNXR80559

28. isohexadecanoyl-cardiolipin synthase, EC 2.7.8.-
   2 Phosphatidylglycerol (14-methylpentadecanoyl, iso-C16) ⇌ cardiolipin (14-methyl-pentadecanoyl, iso-C16) + Glycerol  (cytosol)
   Genes: ECBCE019MS13_RS17400 or ECBCE019MS13_RS19835
   MetaNetX MNXR80561

29. isoheptadecanoyl-cardiolipin synthase, EC 2.7.8.-
   2 Phosphatidylglycerol (15-methyl-hexadecanoyl, iso-C17) ⇌ cardiolipin (15-methyl-hexadecanoyl, iso-C17) + Glycerol  (cytosol)
   Genes: ECBCE019MS13_RS19835 or ECBCE019MS13_RS17400
   MetaNetX MNXR80556

30. Glycerol dehydrogenase, EC 1.1.1.6
   Glycerol + NAD+ → glycerone + H+ + NADH  (cytosol)
   Genes: (ECBCE019MS13_RS03600 or WP_000374004.1 or ECBCE019MS13_RS20815) or (ECBCE019MS13_RS20815 or WP_000374004.1 or ECBCE019MS13_RS03600)
   MetaNetX MNXR69172

31. Glycerol Kinase, EC 2.7.1.30
   ATP + Glycerol → ADP + Glycerol 3-phosphate + H+  (cytosol)
   Genes: WP_001499967.1 or ECBCE019MS13_RS03705
   Rhea 21647; KEGG R00847; MetaNetX MNXR100348

32. glycerol-3-phosphate acyltransferase (C12:0), EC 2.3.1.15
   Dodecanoyl-ACP (n-C12:0ACP) + Glycerol 3-phosphate → 1-acyl-sn-glycerol 3-phosphate(2-) + acyl carrier protein  (cytosol)
   Genes: (WP_001272796.1 or ECBCE019MS13_RS03195) or (ECBCE019MS13_RS18300 and ECBCE019MS13_RS08300)
   MetaNetX MNXR55513

33. 1-tetradecanoyl-sn-glycerol 3-phosphate O-acyltransferase (n-C12:0), EC 2.3.1.51
   1-acyl-sn-glycerol 3-phosphate(2-) + Dodecanoyl-ACP (n-C12:0ACP) → acyl carrier protein + 1,2-didodecanoyl-sn-glycerol 3-phosphate  (cytosol)
   Genes: ECBCE019MS13_RS08475 or WP_000965722.1
   MetaNetX MNXR68311

34. CDP-diacylglycerol synthetase (n-C12:0), EC 2.7.7.41
   CTP + H+ + 1,2-didodecanoyl-sn-glycerol 3-phosphate → CDP-1,2-didodecanoylglycerol + Diphosphate  (cytosol)
   Genes: ECBCE019MS13_RS22665 or WP_000922437.1
   MetaNetX MNXR68647

35. CDP-Diacylglycerol pyrophostatase (n-C12:0), EC 3.6.1.26
   CDP-1,2-didodecanoylglycerol + H2O → CMP + 2 H+ + 1,2-didodecanoyl-sn-glycerol 3-phosphate  (cytosol)
   Genes: ECBCE019MS13_RS03745
   MetaNetX MNXR68488

36. Phosphatidylglycerol synthase (n-C12:0), EC 2.7.8.5
   CDP-1,2-didodecanoylglycerol + Glycerol 3-phosphate → CMP + H+ + Phosphatidylglycerophosphate (didodecanoyl, n-C12:0)  (cytosol)
   Genes: ECBCE019MS13_RS14295 or WP_001160187.1
   MetaNetX MNXR69692

37. phosphatidylglycerol phosphate phosphatase (n-C14:0), EC 3.1.3.27
   H2O + Phosphatidylglycerophosphate (didodecanoyl, n-C12:0) → Phosphatidylglycerol (didodecanoyl, n-C12:0) + phosphate  (cytosol)
   Genes: (WP_000154068.1 or ECBCE019MS13_RS21590) or (ECBCE019MS13_RS17195 or WP_001256538.1)
   MetaNetX MNXR69680

38. Phosphatidylserine syntase (n-C12:0), EC 2.7.8.8
   CDP-1,2-didodecanoylglycerol + L-serine → CMP + H+ + phosphatidylserine (didodecanoyl, n-C12:0)  (cytosol)
   Genes: ECBCE019MS13_RS11015
   MetaNetX MNXR69812

39. Phosphatidylserine decarboxylase (n-C12:0), EC 4.1.1.65
   H+ + phosphatidylserine (didodecanoyl, n-C12:0) → CO2 + phosphatidylethanolamine (didodecanoyl, n-C12:0)  (cytosol)
   Genes: ECBCE019MS13_RS02610
   MetaNetX MNXR84034

40. Lysophospholipase L1 (2-acylglycerophosphotidate, n-C12:0), EC 3.1.1.5
   1-acyl-sn-glycerol 3-phosphate(2-) + H2O → laurate + Glycerol 3-phosphate + H+  (cytosol)
   Genes: WP_000487640.1 or ECBCE019MS13_RS04140
   MetaNetX MNXR3269

41. glycerol-3-phosphate acyltransferase (C14:0), EC 2.3.1.15
   Glycerol 3-phosphate + Myristoyl-ACP (n-C14:0ACP) → 1-tetradecanoyl-sn-glycerol 3-phosphate + acyl carrier protein  (cytosol)
   Genes: (ECBCE019MS13_RS03195 or WP_001272796.1) or (ECBCE019MS13_RS08300 and ECBCE019MS13_RS18300)
   MetaNetX MNXR69065

42. 1-tetradecanoyl-sn-glycerol 3-phosphate O-acyltransferase (n-C14:0), EC 2.3.1.51
   1-tetradecanoyl-sn-glycerol 3-phosphate + Myristoyl-ACP (n-C14:0ACP) → acyl carrier protein + 1,2-ditetradecanoyl-sn-glycerol 3-phosphate  (cytosol)
   Genes: ECBCE019MS13_RS08475 or WP_000965722.1
   MetaNetX MNXR81582

43. Lysophospholipase L1 (2-acylglycerophosphotidate, n-C14:0), EC 3.1.1.5
   1-tetradecanoyl-sn-glycerol 3-phosphate + H2O → Glycerol 3-phosphate + H+ + tetradecanoate (n-C14:0)  (cytosol)
   Genes: WP_000487640.1 or ECBCE019MS13_RS04140
   MetaNetX MNXR3270

44. glycerol-3-phosphate acyltransferase (C14:1), EC 2.3.1.15
   Glycerol 3-phosphate + cis-tetradec-7-enoyl-[acyl-carrier protein] (n-C14:1) → 1-tetradec-7-enoyl-sn-glycerol 3-phosphate + acyl carrier protein  (cytosol)
   Genes: (WP_001272796.1 or ECBCE019MS13_RS03195) or (ECBCE019MS13_RS08300 and ECBCE019MS13_RS18300)
   MetaNetX MNXR69066

45. 1-tetradec-7-enoyl-sn-glycerol 3-phosphate O-acyltransferase (n-C14:1), EC 2.3.1.51
   1-tetradec-7-enoyl-sn-glycerol 3-phosphate + cis-tetradec-7-enoyl-[acyl-carrier protein] (n-C14:1) → acyl carrier protein + 1,2-ditetradec-7-enoyl-sn-glycerol 3-phosphate  (cytosol)
   Genes: ECBCE019MS13_RS08475 or WP_000965722.1
   MetaNetX MNXR68313

46. CDP-diacylglycerol synthetase (n-C14:1), EC 2.7.7.41
   CTP + H+ + 1,2-ditetradec-7-enoyl-sn-glycerol 3-phosphate → CDP-1,2-ditetradec-7-enoylglycerol + Diphosphate  (cytosol)
   Genes: ECBCE019MS13_RS22665 or WP_000922437.1
   MetaNetX MNXR68649

47. CDP-Diacylglycerol pyrophostatase (n-C14:1), EC 3.6.1.26
   CDP-1,2-ditetradec-7-enoylglycerol + H2O → CMP + 2 H+ + 1,2-ditetradec-7-enoyl-sn-glycerol 3-phosphate  (cytosol)
   Genes: ECBCE019MS13_RS03745
   MetaNetX MNXR68490

48. Phosphatidylglycerol synthase (n-C14:1), EC 2.7.8.5
   CDP-1,2-ditetradec-7-enoylglycerol + Glycerol 3-phosphate → CMP + H+ + Phosphatidylglycerophosphate (ditetradec-7-enoyl, n-C14:1)  (cytosol)
   Genes: ECBCE019MS13_RS14295 or WP_001160187.1
   MetaNetX MNXR69694

49. phosphatidylglycerol phosphate phosphatase (n-C14:1), EC 3.1.3.27
   H2O + Phosphatidylglycerophosphate (ditetradec-7-enoyl, n-C14:1) → Phosphatidylglycerol (ditetradec-7-enoyl, n-C14:1) + phosphate  (cytosol)
   Genes: (WP_000154068.1 or ECBCE019MS13_RS21590) or (WP_001256538.1 or ECBCE019MS13_RS17195)
   MetaNetX MNXR94244

50. Phosphatidylserine syntase (n-C14:1), EC 2.7.8.8
   CDP-1,2-ditetradec-7-enoylglycerol + L-serine → CMP + H+ + phosphatidylserine (ditetradec-7-enoyl, n-C14:1)  (cytosol)
   Genes: ECBCE019MS13_RS11015
   MetaNetX MNXR69814

51. Phosphatidylserine decarboxylase (n-C14:1), EC 4.1.1.65
   H+ + phosphatidylserine (ditetradec-7-enoyl, n-C14:1) → CO2 + phosphatidylethanolamine (ditetradec-7-enoyl, n-C14:1)  (cytosol)
   Genes: ECBCE019MS13_RS02610
   MetaNetX MNXR94266

52. Lysophospholipase L1 (2-acylglycerophosphotidate, n-C14:1), EC 3.1.1.5
   1-tetradec-7-enoyl-sn-glycerol 3-phosphate + H2O → Glycerol 3-phosphate + H+ + tetradecenoate (n-C14:1)  (cytosol)
   Genes: ECBCE019MS13_RS04140 or WP_000487640.1
   MetaNetX MNXR69333

53. glycerol-3-phosphate acyltransferase (C16:0), EC 2.3.1.15
   Glycerol 3-phosphate + Palmitoyl-ACP (n-C16:0ACP) → 1-hexadecanoyl-sn-glycerol 3-phosphate + acyl carrier protein  (cytosol)
   Genes: (WP_001272796.1 or ECBCE019MS13_RS03195) or (ECBCE019MS13_RS08300 and ECBCE019MS13_RS18300)
   MetaNetX MNXR69067

54. palmitoyl-1-acylglycerol-3-phosphate O-acyltransferase, EC 2.3.1.51
   1-hexadecanoyl-sn-glycerol 3-phosphate + Palmitoyl-CoA (n-C16:0CoA) → CoA + 1,2-dihexadecanoyl-sn-glycerol 3-phosphate  (cytosol)
   Genes: ECBCE019MS13_RS08475 or WP_000965722.1
   MetaNetX MNXR94332

55. CDP-diacylglycerol synthetase (n-C16:0), EC 2.7.7.41
   CTP + H+ + 1,2-dihexadecanoyl-sn-glycerol 3-phosphate → CDP-1,2-dihexadecanoylglycerol + Diphosphate  (cytosol)
   Genes: WP_000922437.1 or ECBCE019MS13_RS22665
   MetaNetX MNXR82153

56. CDP-Diacylglycerol pyrophostatase (n-C16:0), EC 3.6.1.26
   CDP-1,2-dihexadecanoylglycerol + H2O → CMP + 2 H+ + 1,2-dihexadecanoyl-sn-glycerol 3-phosphate  (cytosol)
   Genes: ECBCE019MS13_RS03745
   MetaNetX MNXR81885

57. Phosphatidylglycerol synthase (n-C16:0), EC 2.7.8.5
   CDP-1,2-dihexadecanoylglycerol + Glycerol 3-phosphate → CMP + H+ + Phosphatidylglycerophosphate (dihexadecanoyl, n-C16:0)  (cytosol)
   Genes: ECBCE019MS13_RS14295 or WP_001160187.1
   MetaNetX MNXR69695

58. phosphatidylglycerol phosphate phosphatase (n-C16:0), EC 3.1.3.27
   H2O + Phosphatidylglycerophosphate (dihexadecanoyl, n-C16:0) → Phosphatidylglycerol (dihexadecanoyl, n-C16:0) + phosphate  (cytosol)
   Genes: (WP_000154068.1 or ECBCE019MS13_RS21590) or (WP_001256538.1 or ECBCE019MS13_RS17195)
   MetaNetX MNXR69683

59. Phosphatidylserine syntase (n-C16:0), EC 2.7.8.8
   CDP-1,2-dihexadecanoylglycerol + L-serine → CMP + H+ + phosphatidylserine (dihexadecanoyl, n-C16:0)  (cytosol)
   Genes: ECBCE019MS13_RS11015
   MetaNetX MNXR69815

60. Phosphatidylserine decarboxylase (n-C16:0), EC 4.1.1.65
   H+ + phosphatidylserine (dihexadecanoyl, n-C16:0) → CO2 + phosphatidylethanolamine (dihexadecanoyl, n-C16:0)  (cytosol)
   Genes: ECBCE019MS13_RS02610
   MetaNetX MNXR69804

61. 1-hexadecanoyl-sn-glycerol 3-phosphate O-acyltransferase (n-C16:0), EC 2.3.1.51
   1-hexadecanoyl-sn-glycerol 3-phosphate + Palmitoyl-ACP (n-C16:0ACP) → acyl carrier protein + 1,2-dihexadecanoyl-sn-glycerol 3-phosphate  (cytosol)
   Genes: ECBCE019MS13_RS08475 or WP_000965722.1
   MetaNetX MNXR81583

62. Lysophospholipase L1 (2-acylglycerophosphotidate, n-C16:0), EC 3.1.1.5
   1-hexadecanoyl-sn-glycerol 3-phosphate + H2O → Glycerol 3-phosphate + H+ + Hexadecanoate (n-C16:0)  (cytosol)
   Genes: WP_000487640.1 or ECBCE019MS13_RS04140
   MetaNetX MNXR69334

63. glycerol-3-phosphate acyltransferase (C16:1), EC 2.3.1.15
   Glycerol 3-phosphate + cis-hexadec-9-enoyl-[acyl-carrier protein] (n-C16:1) → 1-hexadec-9-enoyl-sn-glycerol 3-phosphate + acyl carrier protein  (cytosol)
   Genes: (WP_001272796.1 or ECBCE019MS13_RS03195) or (ECBCE019MS13_RS08300 and ECBCE019MS13_RS18300)
   MetaNetX MNXR82925

64. 1-hexadec-7-enoyl-sn-glycerol 3-phosphate O-acyltransferase (n-C16:1), EC 2.3.1.51
   1-hexadec-9-enoyl-sn-glycerol 3-phosphate + cis-hexadec-9-enoyl-[acyl-carrier protein] (n-C16:1) → acyl carrier protein + 1,2-dihexadec-9-enoyl-sn-glycerol 3-phosphate  (cytosol)
   Genes: ECBCE019MS13_RS08475 or WP_000965722.1
   MetaNetX MNXR81585

65. CDP-diacylglycerol synthetase (n-C16:1), EC 2.7.7.41
   CTP + H+ + 1,2-dihexadec-9-enoyl-sn-glycerol 3-phosphate → CDP-1,2-dihexadec-9-enoylglycerol + Diphosphate  (cytosol)
   Genes: ECBCE019MS13_RS22665 or WP_000922437.1
   MetaNetX MNXR68652

66. CDP-Diacylglycerol pyrophostatase (n-C16:1), EC 3.6.1.26
   CDP-1,2-dihexadec-9-enoylglycerol + H2O → CMP + 2 H+ + 1,2-dihexadec-9-enoyl-sn-glycerol 3-phosphate  (cytosol)
   Genes: ECBCE019MS13_RS03745
   MetaNetX MNXR68493

67. Phosphatidylglycerol synthase (n-C16:1), EC 2.7.8.5
   CDP-1,2-dihexadec-9-enoylglycerol + Glycerol 3-phosphate → CMP + H+ + Phosphatidylglycerophosphate (dihexadec-9-enoyl, n-C16:1)  (cytosol)
   Genes: ECBCE019MS13_RS14295 or WP_001160187.1
   MetaNetX MNXR69697

68. phosphatidylglycerol phosphate phosphatase (n-C16:1), EC 3.1.3.27
   H2O + Phosphatidylglycerophosphate (dihexadec-9-enoyl, n-C16:1) → Phosphatidylglycerol (dihexadec-9-enoyl, n-C16:1) + phosphate  (cytosol)
   Genes: (WP_000154068.1 or ECBCE019MS13_RS21590) or (WP_001256538.1 or ECBCE019MS13_RS17195)
   MetaNetX MNXR69685

69. Phosphatidylserine syntase (n-C16:1), EC 2.7.8.8
   CDP-1,2-dihexadec-9-enoylglycerol + L-serine → CMP + H+ + phosphatidylserine (dihexadec-9-enoyl, n-C16:1)  (cytosol)
   Genes: ECBCE019MS13_RS11015
   MetaNetX MNXR69816

70. Phosphatidylserine decarboxylase (n-C16:1), EC 4.1.1.65
   H+ + phosphatidylserine (dihexadec-9-enoyl, n-C16:1) → CO2 + phosphatidylethanolamine (dihexadec-9enoyl, n-C16:1)  (cytosol)
   Genes: ECBCE019MS13_RS02610
   MetaNetX MNXR84036

71. Lysophospholipase L1 (2-acylglycerophosphotidate, n-C16:1), EC 3.1.1.5
   1-hexadec-9-enoyl-sn-glycerol 3-phosphate + H2O → Glycerol 3-phosphate + H+ + Hexadecenoate (n-C16:1)  (cytosol)
   Genes: ECBCE019MS13_RS04140 or WP_000487640.1
   MetaNetX MNXR80380

72. glycerol-3-phosphate acyltransferase (C18:0), EC 2.3.1.15
   Glycerol 3-phosphate + Octadecanoyl-ACP (n-C18:0ACP) → 1-octadecanoyl-sn-glycerol 3-phosphate + acyl carrier protein  (cytosol)
   Genes: (ECBCE019MS13_RS03195 or WP_001272796.1) or (ECBCE019MS13_RS18300 and ECBCE019MS13_RS08300)
   MetaNetX MNXR82926

73. stearoyl-1-acylglycerol-3-phosphate O-acyltransferase, EC 2.3.1.51
   1-octadecanoyl-sn-glycerol 3-phosphate + Stearoyl-CoA (n-C18:0CoA) → CoA + 1,2-dioctadecanoyl-sn-glycerol 3-phosphate  (cytosol)
   Genes: ECBCE019MS13_RS08475 or WP_000965722.1
   MetaNetX MNXR94334

74. CDP-diacylglycerol synthetase (n-C18:0), EC 2.7.7.41
   CTP + H+ + 1,2-dioctadecanoyl-sn-glycerol 3-phosphate → CDP-1,2-dioctadecanoylglycerol + Diphosphate  (cytosol)
   Genes: ECBCE019MS13_RS22665 or WP_000922437.1
   MetaNetX MNXR82154

75. CDP-Diacylglycerol pyrophostatase (n-C18:0), EC 3.6.1.26
   CDP-1,2-dioctadecanoylglycerol + H2O → CMP + 2 H+ + 1,2-dioctadecanoyl-sn-glycerol 3-phosphate  (cytosol)
   Genes: ECBCE019MS13_RS03745
   MetaNetX MNXR81886

76. Phosphatidylglycerol synthase (n-C18:0), EC 2.7.8.5
   CDP-1,2-dioctadecanoylglycerol + Glycerol 3-phosphate → CMP + H+ + Phosphatidylglycerophosphate (dioctadecanoyl, n-C18:0)  (cytosol)
   Genes: WP_001160187.1 or ECBCE019MS13_RS14295
   MetaNetX MNXR69698

77. phosphatidylglycerol phosphate phosphatase (n-C18:0), EC 3.1.3.27
   H2O + Phosphatidylglycerophosphate (dioctadecanoyl, n-C18:0) → Phosphatidylglycerol (dioctadecanoyl, n-C18:0) + phosphate  (cytosol)
   Genes: (WP_000154068.1 or ECBCE019MS13_RS21590) or (ECBCE019MS13_RS17195 or WP_001256538.1)
   MetaNetX MNXR69686

78. Phosphatidylserine syntase (n-C18:0), EC 2.7.8.8
   CDP-1,2-dioctadecanoylglycerol + L-serine → CMP + H+ + phosphatidylserine (dioctadecanoyl, n-C18:0)  (cytosol)
   Genes: ECBCE019MS13_RS11015
   MetaNetX MNXR69817

79. Phosphatidylserine decarboxylase (n-C18:0), EC 4.1.1.65
   H+ + phosphatidylserine (dioctadecanoyl, n-C18:0) → CO2 + phosphatidylethanolamine (dioctadecanoyl, n-C18:0)  (cytosol)
   Genes: ECBCE019MS13_RS02610
   MetaNetX MNXR69806

80. 1-octadecanoyl-sn-glycerol 3-phosphate O-acyltransferase (n-C18:0), EC 2.3.1.51
   1-octadecanoyl-sn-glycerol 3-phosphate + Octadecanoyl-ACP (n-C18:0ACP) → acyl carrier protein + 1,2-dioctadecanoyl-sn-glycerol 3-phosphate  (cytosol)
   Genes: WP_000965722.1 or ECBCE019MS13_RS08475
   MetaNetX MNXR81586

81. Lysophospholipase L1 (2-acylglycerophosphotidate, n-C18:0), EC 3.1.1.5
   1-octadecanoyl-sn-glycerol 3-phosphate + H2O → Glycerol 3-phosphate + H+ + octadecanoate (n-C18:0)  (cytosol)
   Genes: ECBCE019MS13_RS04140 or WP_000487640.1
   MetaNetX MNXR69336

82. glycerol-3-phosphate acyltransferase (C18:1), EC 2.3.1.15
   Glycerol 3-phosphate + cis-octadec-11-enoyl-[acyl-carrier protein] (n-C18:1) → 1-octadec-11-enoyl-sn-glycerol 3-phosphate + acyl carrier protein  (cytosol)
   Genes: (WP_001272796.1 or ECBCE019MS13_RS03195) or (ECBCE019MS13_RS18300 and ECBCE019MS13_RS08300)
   MetaNetX MNXR82928

83. 1-octadec-7-enoyl-sn-glycerol 3-phosphate O-acyltransferase (n-C18:1), EC 2.3.1.51
   1-octadec-11-enoyl-sn-glycerol 3-phosphate + cis-octadec-11-enoyl-[acyl-carrier protein] (n-C18:1) → acyl carrier protein + 1,2-dioctadec-11-enoyl-sn-glycerol 3-phosphate  (cytosol)
   Genes: WP_000965722.1 or ECBCE019MS13_RS08475
   MetaNetX MNXR81588

84. CDP-diacylglycerol synthetase (n-C18:1), EC 2.7.7.41
   CTP + H+ + 1,2-dioctadec-11-enoyl-sn-glycerol 3-phosphate → CDP-1,2-dioctadec-11-enoylglycerol + Diphosphate  (cytosol)
   Genes: WP_000922437.1 or ECBCE019MS13_RS22665
   MetaNetX MNXR68654

85. CDP-Diacylglycerol pyrophostatase (n-C18:1), EC 3.6.1.26
   CDP-1,2-dioctadec-11-enoylglycerol + H2O → CMP + 2 H+ + 1,2-dioctadec-11-enoyl-sn-glycerol 3-phosphate  (cytosol)
   Genes: ECBCE019MS13_RS03745
   MetaNetX MNXR68495

86. Phosphatidylglycerol synthase (n-C18:1), EC 2.7.8.5
   CDP-1,2-dioctadec-11-enoylglycerol + Glycerol 3-phosphate → CMP + H+ + Phosphatidylglycerophosphate (dioctadec-11-enoyl, n-C18:1)  (cytosol)
   Genes: WP_001160187.1 or ECBCE019MS13_RS14295
   MetaNetX MNXR69699

87. phosphatidylglycerol phosphate phosphatase (n-C18:1), EC 3.1.3.27
   H2O + Phosphatidylglycerophosphate (dioctadec-11-enoyl, n-C18:1) → Phosphatidylglycerol (dioctadec-11-enoyl, n-C18:1) + phosphate  (cytosol)
   Genes: (ECBCE019MS13_RS21590 or WP_000154068.1) or (ECBCE019MS13_RS17195 or WP_001256538.1)
   MetaNetX MNXR69687

88. Phosphatidylserine syntase (n-C18:1), EC 2.7.8.8
   CDP-1,2-dioctadec-11-enoylglycerol + L-serine → CMP + H+ + phosphatidylserine (dioctadec-11-enoyl, n-C18:1)  (cytosol)
   Genes: ECBCE019MS13_RS11015
   MetaNetX MNXR69818

89. Phosphatidylserine decarboxylase (n-C18:1), EC 4.1.1.65
   H+ + phosphatidylserine (dioctadec-11-enoyl, n-C18:1) → CO2 + phosphatidylethanolamine (dioctadec-11-enoyl, n-C18:1)  (cytosol)
   Genes: ECBCE019MS13_RS02610
   MetaNetX MNXR69807

90. Lysophospholipase L1 (2-acylglycerophosphotidate, n-C18:1), EC 3.1.1.5
   1-octadec-11-enoyl-sn-glycerol 3-phosphate + H2O → Glycerol 3-phosphate + H+ + octadecenoate (n-C18:1)  (cytosol)
   Genes: ECBCE019MS13_RS04140 or WP_000487640.1
   MetaNetX MNXR69337

91. anteisopentadecanoyl-glycerol-3-phosphate O-acyltransferase, EC 2.3.1.15
   fa4coa,Anteiso-C15:0 CoA Anteisopentadecanoyl-CoA + Glycerol 3-phosphate + H+ → 1-anteisopentadecanoyl-sn-glycerol 3-phosphate (12-methyl-tetradecanoyl, anteiso-C15) + CoA  (cytosol)
   Genes: (ECBCE019MS13_RS03195 or WP_001272796.1) or (ECBCE019MS13_RS18300 and ECBCE019MS13_RS08300)
   MetaNetX MNXR28666

92. anteisopentadecanoyl-1-acylglycerol-3-phosphate O-acyltransferase, EC 2.3.1.51
   1-anteisopentadecanoyl-sn-glycerol 3-phosphate (12-methyl-tetradecanoyl, anteiso-C15) + fa4coa,Anteiso-C15:0 CoA Anteisopentadecanoyl-CoA → CoA + H+ + 1,2-dianteisopentadecanoyl-sn-glycerol 3-phosphate (12-methyl-tetradecanoyl, anteiso-C15)  (cytosol)
   Genes: WP_000965722.1 or ECBCE019MS13_RS08475
   MetaNetX MNXR28675

93. anteisopentadecanoyl-phosphatidate cytidylyltransferase, EC 2.7.7.41
   CTP + H+ + 1,2-dianteisopentadecanoyl-sn-glycerol 3-phosphate (12-methyl-tetradecanoyl, anteiso-C15) → CDP-1,2-dianteisopentadecanoylglycerol (12-methyl-tetradecanoyl, anteiso-C15) + Diphosphate  (cytosol)
   Genes: WP_000922437.1 or ECBCE019MS13_RS22665
   MetaNetX MNXR80505

94. anteisopentadecanoyl-CDPdiacylglycerolsn-glycerol-3-phosphate 3-phosphatidyltransferase, EC 2.7.8.5
   CDP-1,2-dianteisopentadecanoylglycerol (12-methyl-tetradecanoyl, anteiso-C15) + Glycerol 3-phosphate → CMP + H+ + Phosphatidylglycerophosphate (12-methyl-tetradecanoyl, anteiso-C15)  (cytosol)
   Genes: WP_001160187.1 or ECBCE019MS13_RS14295
   MetaNetX MNXR28720

95. anteisopentadecanoyl-Phosphatidylglycerophosphate phosphohydrolase, EC 3.1.3.27
   H2O + Phosphatidylglycerophosphate (12-methyl-tetradecanoyl, anteiso-C15) → Phosphatidylglycerol (12-methyl-tetradecanoyl, anteiso-C15) + phosphate  (cytosol)
   Genes: (ECBCE019MS13_RS21590 or WP_000154068.1) or (ECBCE019MS13_RS17195 or WP_001256538.1)
   MetaNetX MNXR28726

96. anteisopentadecanoyl-CDPdiacylglycerol-serine O-phosphatidyltransferase, EC 2.7.8.8
   CDP-1,2-dianteisopentadecanoylglycerol (12-methyl-tetradecanoyl, anteiso-C15) + L-serine → CMP + H+ + Phosphatidylserine (12-methyl-tetradecanoyl, anteiso-C15)  (cytosol)
   Genes: ECBCE019MS13_RS11015
   MetaNetX MNXR28687

97. anteisopentadecanoyl-phosphatidylserine decarboxylase, EC 4.1.1.65
   H+ + Phosphatidylserine (12-methyl-tetradecanoyl, anteiso-C15) → CO2 + Phosphatidylethanolamine (12-methyl-tetradecanoyl, anteiso-C15)  (cytosol)
   Genes: ECBCE019MS13_RS02610
   MetaNetX MNXR28693

98. anteisoheptadecanoyl-glycerol-3-phosphate O-acyltransferase, EC 2.3.1.15
   fa12coa,Anteiso-C17:0 CoA Anteisoheptadecanoyl-CoA + Glycerol 3-phosphate → 1-anteisoheptadecanoyl-sn-glycerol 3-phosphate (14-methyl-hexadecanoyl, anteiso-C17) + CoA  (cytosol)
   Genes: (ECBCE019MS13_RS03195 or WP_001272796.1) or (ECBCE019MS13_RS08300 and ECBCE019MS13_RS18300)
   MetaNetX MNXR28663

99. anteisoheptadecanoyl-1-acylglycerol-3-phosphate O-acyltransferase, EC 2.3.1.51
   1-anteisoheptadecanoyl-sn-glycerol 3-phosphate (14-methyl-hexadecanoyl, anteiso-C17) + fa12coa,Anteiso-C17:0 CoA Anteisoheptadecanoyl-CoA → CoA + 1,2-dianteisoheptadecanoyl-sn-glycerol 3-phosphate (14-methyl-hexadecanoyl, anteiso-C17)  (cytosol)
   Genes: ECBCE019MS13_RS08475 or WP_000965722.1
   MetaNetX MNXR28671

100. anteisoheptadecanoyl-phosphatidate cytidylyltransferase, EC 2.7.7.41
   CTP + H+ + 1,2-dianteisoheptadecanoyl-sn-glycerol 3-phosphate (14-methyl-hexadecanoyl, anteiso-C17) → CDP-1,2-dianteisoheptadecanoylglycerol (14-methyl-hexadecanoyl, anteiso-C17) + Diphosphate  (cytosol)
   Genes: ECBCE019MS13_RS22665 or WP_000922437.1
   MetaNetX MNXR80502

101. anteisoheptadecanoyl-CDPdiacylglycerolsn-glycerol-3-phosphate 3-phosphatidyltransferase, EC 2.7.8.5
   CDP-1,2-dianteisoheptadecanoylglycerol (14-methyl-hexadecanoyl, anteiso-C17) + Glycerol 3-phosphate → CMP + H+ + Phosphatidylglycerophosphate (14-methyl-hexadecanoyl, anteiso-C17)  (cytosol)
   Genes: WP_001160187.1 or ECBCE019MS13_RS14295
   MetaNetX MNXR28717

102. anteisoheptadecanoyl-Phosphatidylglycerophosphate phosphohydrolase, EC 3.1.3.27
   H2O + Phosphatidylglycerophosphate (14-methyl-hexadecanoyl, anteiso-C17) → Phosphatidylglycerol (14-methyl-hexadecanoyl, anteiso-C17) + phosphate  (cytosol)
   Genes: (WP_000154068.1 or ECBCE019MS13_RS21590) or (WP_001256538.1 or ECBCE019MS13_RS17195)
   MetaNetX MNXR28723

103. anteisoheptadecanoyl-CDPdiacylglycerol-serine O-phosphatidyltransferase, EC 2.7.8.8
   CDP-1,2-dianteisoheptadecanoylglycerol (14-methyl-hexadecanoyl, anteiso-C17) + L-serine → CMP + H+ + Phosphatidylserine (14-methyl-hexadecanoyl, anteiso-C17)  (cytosol)
   Genes: ECBCE019MS13_RS11015
   MetaNetX MNXR28684

104. anteisoheptadecanoyl-phosphatidylserine decarboxylase, EC 4.1.1.65
   H+ + Phosphatidylserine (14-methyl-hexadecanoyl, anteiso-C17) → CO2 + Phosphatidylethanolamine (14-methyl-hexadecanoyl, anteiso-C17)  (cytosol)
   Genes: ECBCE019MS13_RS02610
   MetaNetX MNXR28690